A KEGG organism pathway
Organism: Bradyrhizobium sp. CCGE-LA001 (Prokaryotes > Bacteria > Alphaproteobacteria > Bradyrhizobium)
The steps and any description are KEGG's general ones. This genome's genes are matched to them by orthology.
Only part of this genome's gene assignments is listed here.

[Reactions]
* 1-Hydroxymethylnaphthalene => 1-Naphthaldehyde. 1-Hydroxymethylnaphthalene + NAD+ <=> 1-Naphthaldehyde + NADH + H+ (R06917, EC 1.1.1.1). Catalysed by S-(hydroxymethyl)glutathione dehydrogenase / alcohol dehydrogenase: BCCGELA001_26710, BCCGELA001_33315; alcohol dehydrogenase, propanol-preferring: BCCGELA001_12445, BCCGELA001_17075.
* (2-Naphthyl)methanol => 2-Naphthaldehyde. (2-Naphthyl)methanol + NAD+ <=> 2-Naphthaldehyde + NADH + H+ (R06927, EC 1.1.1.1). Catalysed by S-(hydroxymethyl)glutathione dehydrogenase / alcohol dehydrogenase: BCCGELA001_26710, BCCGELA001_33315; alcohol dehydrogenase, propanol-preferring: BCCGELA001_12445, BCCGELA001_17075.

Name of this pathway: Naphthalene degradation - Bradyrhizobium sp. CCGE-LA001
KEGG pathway brc00626
Class: Metabolism > Xenobiotics biodegradation and metabolism
